One subsystem of SRR9221926.asm1 (Gibbons-Lab/2021_microbiome_course_data), a genome-scale metabolic model of an organism or community that the file does not name: 13 reactions and 8 genes.
The model file names no subsystems; reactions are grouped by the subsystem or pathway that their identifiers have in BiGG, VMH, KEGG or MetaCyc, so a group may be only a fragment of its pathway.

1. N-Acetylneuraminate pyruvate-lyase, EC 2.5.1.56
   N-Acetyl-D-mannosamine + H2O + Phosphoenolpyruvate <-> N-Acetylneuraminate + Phosphate  (cytosol)
   Genes: k141_583_2
   Rhea 19273, 19274; KEGG R01804; MetaNetX MNXR95297

2. Murein D,D-carboxypeptidase (murein5p3p) (periplasm), EC 3.4.16.4
   H2O + Two linked disacharide pentapeptide and tripeptide murein units (uncrosslinked, middle of chain) -> D-Alanine + Two linked disacharide tetrapeptide and tripeptide murein units (uncrosslinked, middle of chain)  (periplasm)
   Genes: k141_782_216
   MetaNetX MNXR143209

3. Murein L,D-carboxypeptidase (murein4p3p) (periplasm), EC 3.4.17.13
   H2O + Two linked disacharide tetrapeptide and tripeptide murein units (uncrosslinked, middle of chain) -> D-Alanine + Two linked disacharide tripeptide murein units (uncrosslinked, middle of chain)  (periplasm)
   MetaNetX MNXR143240

4. Murein polymerizing transglycosylase
   2 Undecaprenyl-diphospho-N-acetylmuramoyl-(N-acetylglucosamine)-L-ala-D-glu-meso-2,6-diaminopimeloyl-D-ala-D-ala [cytosol] -> 2 H+ [cytosol] + Two linked disacharide pentapeptide murein units (uncrosslinked, middle of chain) [periplasm] + 2 Undecaprenyl diphosphate [cytosol]
   Genes: k141_2350_128 or k141_2350_186 or k141_623_445 or k141_623_621 or k141_782_281 or (k141_623_445 and k141_623_621) or (k141_623_445 and k141_782_281)
   MetaNetX MNXR143249

5. Murein crosslinking transpeptidase 1A:(A2pm->D-ala) (periplasm)
   Two linked disacharide pentapeptide murein units (uncrosslinked, middle of chain) -> D-Alanine + Two disacharide linked murein units, pentapeptide crosslinked tetrapeptide (A2pm->D-ala) (middle of chain)  (periplasm)
   Genes: k141_2350_186 or k141_623_445 or k141_623_623 or (k141_2350_186 and k141_623_445)
   MetaNetX MNXR101426

6. Murein D,D-carboxypeptidase (murein5px4p) (periplasm), EC 3.4.16.4
   H2O + Two disacharide linked murein units, pentapeptide crosslinked tetrapeptide (A2pm->D-ala) (middle of chain) -> D-Alanine + Two disacharide linked murein units, tetrapeptide corsslinked tetrapeptide (A2pm->D-ala) (middle of chain)  (periplasm)
   Genes: k141_782_216
   MetaNetX MNXR143206

7. Murein crosslinking transpeptidase 1B:(A2pm->A2pm) (periplasm)
   Two linked disacharide pentapeptide murein units (uncrosslinked, middle of chain) -> D-Alanyl-D-alanine + Two disacharide linked murein units, pentapeptide corsslinked tripeptide (A2pm->A2pm) (middle of chain)  (periplasm)
   Genes: k141_623_445 or k141_623_623
   MetaNetX MNXR143204

8. Murein D,D-carboxypeptidase (murein5p5p) (periplasm), EC 3.4.16.4
   H2O + Two linked disacharide pentapeptide murein units (uncrosslinked, middle of chain) -> D-Alanine + Two linked disacharide pentapeptide and tetrapeptide murein units (uncrosslinked, middle of chain)  (periplasm)
   Genes: k141_782_216
   MetaNetX MNXR101431

9. Murein D,D-carboxypeptidase (murein5p4p) (periplasm), EC 3.4.16.4
   H2O + Two linked disacharide pentapeptide and tetrapeptide murein units (uncrosslinked, middle of chain) -> D-Alanine + Two linked disacharide tetrapeptide murein units (uncrosslinked, middle of chain)  (periplasm)
   Genes: k141_782_216
   MetaNetX MNXR143208

10. Murein L,D-carboxypeptidase (murein4p4p) (periplasm), EC 3.4.17.13
   H2O + Two linked disacharide tetrapeptide murein units (uncrosslinked, middle of chain) -> D-Alanine + Two linked disacharide tetrapeptide and tripeptide murein units (uncrosslinked, middle of chain)  (periplasm)
   MetaNetX MNXR143238

11. Murein polymerizing transglycosylase 2 (three linked units)
   Two linked disacharide pentapeptide murein units (uncrosslinked, middle of chain) [periplasm] + Undecaprenyl-diphospho-N-acetylmuramoyl-(N-acetylglucosamine)-L-ala-D-glu-meso-2,6-diaminopimeloyl-D-ala-D-ala [cytosol] -> H+ [cytosol] + Three linked disacharide pentapeptide murein units (uncrosslinked, middle of chain) [periplasm] + Undecaprenyl diphosphate [cytosol]
   Genes: k141_2350_128 or k141_623_445 or k141_623_621 or k141_782_281 or (k141_623_445 and k141_623_621) or (k141_623_445 and k141_782_281)
   MetaNetX MNXR143250

12. Murein crosslinking transpeptidase 1A:(A2pm->D-ala) (periplasm)
   Three linked disacharide pentapeptide murein units (uncrosslinked, middle of chain) -> 2 D-Alanine + Three disacharide linked murein units (pentapeptide crosslinked tetrapeptide (A2pm->D-ala) tetrapeptide corsslinked tetrapeptide (A2pm->D-ala)) (middle of chain)  (periplasm)
   Genes: k141_2350_186 or k141_623_445 or k141_623_623 or (k141_2350_186 and k141_623_445)
   MetaNetX MNXR143205

13. Murein D,D-carboxypeptidase (murein5px4px4p) (periplasm), EC 3.4.16.4
   H2O + Three disacharide linked murein units (pentapeptide crosslinked tetrapeptide (A2pm->D-ala) tetrapeptide corsslinked tetrapeptide (A2pm->D-ala)) (middle of chain) -> D-Alanine + Three disacharide linked murein units (tetrapeptide crosslinked tetrapeptide (A2pm->D-ala) & tetrapeptide corsslinked tetrapeptide (A2pm->D-ala)) (middle of chain)  (periplasm)
   Genes: k141_782_216
   MetaNetX MNXR143207

Subsystem: Murein Biosynthesis